A KEGG organism pathway
Organism: Antarcticibacterium arcticum (Prokaryotes > Bacteria > Bacteroidota > Antarcticibacterium) (part 2 of 2)
Genes are placed on KEGG's reference pathway by orthology. The organism may not use every step.

[Further reactions]
- Phoenicoxanthin <=> Astaxanthin. Phoenicoxanthin + 2 Reduced ferredoxin + H+ + Oxygen <=> Astaxanthin + 2 Oxidized ferredoxin + H2O (R07572, EC 1.14.15.24). Catalysed by beta-carotene 3-hydroxylase: FK178_00695.
- L-Arogenate <=> L-Phenylalanine. L-Arogenate <=> L-Phenylalanine + H2O + CO2 (R00691, EC 4.2.1.51). Catalysed by prephenate dehydratase: FK178_09310.
- L-Histidine => Hercynine. L-Histidine + 3 S-Adenosyl-L-methionine + H+ <=> Hercynine + 3 S-Adenosyl-L-homocysteine (R01169, EC 2.1.1.44). Catalysed by L-histidine Nalpha-methyltransferase: FK178_09555.
- trans,trans-Farnesyl diphosphate <=> di-trans,poly-cis-Undecaprenyl diphosphate. trans,trans-Farnesyl diphosphate + 8 Isopentenyl diphosphate <=> di-trans,poly-cis-Undecaprenyl diphosphate + 8 Diphosphate (R06447, EC 2.5.1.31). Catalysed by undecaprenyl diphosphate synthase: FK178_10140.
- trans,trans-Farnesyl diphosphate <=> all-trans-Octaprenyl diphosphate. trans,trans-Farnesyl diphosphate + 5 Isopentenyl diphosphate <=> all-trans-Octaprenyl diphosphate + 5 Diphosphate (R09248, EC 2.5.1.90). Catalysed by octaprenyl-diphosphate synthase: FK178_09240.
- S-Farnesyl protein <=> Protein C-terminal S-farnesyl-L-cysteine. S-Farnesyl protein + H2O <=> Protein C-terminal S-farnesyl-L-cysteine + Peptide (R09845, EC 3.4.24.84). Catalysed by STE24 endopeptidase: FK178_06655.
- Acyl-carrier protein + Malonyl-CoA <=> Malonyl-[acyl-carrier protein]. Malonyl-CoA + Acyl-carrier protein <=> CoA + Malonyl-[acyl-carrier protein] (R01626, EC 2.3.1.39). Catalysed by [acyl-carrier-protein] S-malonyltransferase: fabD (FK178_09590).
- Acetyl-CoA <=> Malonyl-CoA. ATP + Acetyl-CoA + HCO3- <=> ADP + Orthophosphate + Malonyl-CoA (R00742, EC 6.4.1.2). Catalysed by acetyl-CoA carboxylase, biotin carboxylase subunit: accC (FK178_12105); acetyl-CoA carboxylase carboxyl transferase subunit alpha: FK178_00785; acetyl-CoA carboxylase carboxyl transferase subunit beta: FK178_00055; acetyl-CoA carboxylase biotin carboxyl carrier protein: accB (FK178_12110).
- Acetaldehyde <=> Acetate. Acetaldehyde + NAD+ + H2O <=> Acetate + NADH + H+ (R00710, EC 1.2.1.3). Catalysed by aldehyde dehydrogenase (NAD+): FK178_02560.
- Acetate <=> Acetyl-CoA. ATP + Acetate + CoA <=> AMP + Diphosphate + Acetyl-CoA (R00235, EC 6.2.1.1). Catalysed by acetyl-CoA synthetase: acs (FK178_02920).
- Propanoyl-CoA + Acetyl-CoA <=> 2-Methylacetoacetyl-CoA. Propanoyl-CoA + Acetyl-CoA <=> CoA + 2-Methylacetoacetyl-CoA (R00927, EC 2.3.1.16). Catalysed by acetyl-CoA acyltransferase: FK178_05880.
- cis-beta-D-Glucosyl-2-hydroxycinnamate <=> cis-2-Hydroxycinnamate. cis-beta-D-Glucosyl-2-hydroxycinnamate + H2O <=> cis-2-Hydroxycinnamate + D-Glucose (R04998, EC 3.2.1.21). Catalysed by beta-glucosidase: FK178_13190, bglX (FK178_13195).
- Malonyl-CoA <=> Dodecanoyl-[acyl-carrier protein]. Malonyl-CoA + Acetyl-CoA <=> Dodecanoyl-[acyl-carrier protein] (R11671). Catalysed by 3-oxoacyl-[acyl-carrier protein] reductase: FK178_03445, fabG (FK178_03685), fabG (FK178_04395), FK178_04620; enoyl-[acyl-carrier protein] reductase I: FK178_01040; [acyl-carrier-protein] S-malonyltransferase: fabD.
- L-Aspartate <=> Oxaloacetate. L-Aspartate + 2-Oxoglutarate <=> Oxaloacetate + L-Glutamate (R00355, EC 2.6.1.1). Catalysed by aspartate aminotransferase: FK178_00100, FK178_00420.
- Oxaloacetate <=> Phosphoenolpyruvate. ATP + Oxaloacetate <=> ADP + Phosphoenolpyruvate + CO2 (R00341, EC 4.1.1.49). Catalysed by phosphoenolpyruvate carboxykinase (ATP): pckA (FK178_13920).
- Pyruvate <=> Phosphoenolpyruvate. ATP + Pyruvate <=> ADP + Phosphoenolpyruvate (R00200, EC 2.7.1.40). Catalysed by pyruvate kinase: pyk (FK178_11905).
- Pyruvate <=> Acetyl-CoA. Pyruvate + CoA + NAD+ <=> Acetyl-CoA + CO2 + NADH + H+ (R00209, EC 1.2.1.104). Catalysed by pyruvate dehydrogenase E1 component subunit alpha: pdhA (FK178_14325); pyruvate dehydrogenase E1 component subunit beta: FK178_09510; dihydrolipoyl dehydrogenase: lpdA; pyruvate dehydrogenase E2 component (dihydrolipoyllysine-residue acetyltransferase): FK178_14330.
- L-Tyrosine <=> 3-(4-Hydroxyphenyl)pyruvate. L-Tyrosine + 2-Oxoglutarate <=> 3-(4-Hydroxyphenyl)pyruvate + L-Glutamate (R00734, EC 2.6.1.1, 2.6.1.9). Catalysed by aspartate aminotransferase: FK178_00100, FK178_00420; histidinol-phosphate aminotransferase: hisC.
- all-trans-Neurosporene <=> beta-Zeacarotene (R04801, EC 5.5.1.19). Catalysed by lycopene beta-cyclase: FK178_00690.
- Dimethylallyl diphosphate <=> tRNA containing 6-isopentenyladenosine. Dimethylallyl diphosphate + tRNA adenine <=> Diphosphate + tRNA containing 6-isopentenyladenosine (R01122, EC 2.5.1.75). Catalysed by tRNA dimethylallyltransferase: miaA (FK178_01075).
- Menaquinone <=> Menaquinol. Menaquinone + H+ + NADH <=> Menaquinol + NAD+ (R02964, EC 1.6.5.2). Catalysed by NAD(P)H dehydrogenase (quinone): FK178_07510.
- Phylloquinol <=> Phylloquinone. Phylloquinone + NADH + H+ <=> Phylloquinol + NAD+ (R03816, EC 1.6.5.2). Catalysed by NAD(P)H dehydrogenase (quinone): FK178_07510.
- L-Valine <=> 3-Methyl-2-oxobutanoic acid. L-Valine + H2O + NAD+ <=> 3-Methyl-2-oxobutanoic acid + Ammonia + NADH + H+ (R01434, EC 1.4.1.9). Catalysed by leucine dehydrogenase: FK178_08270.
- L-Isoleucine <=> (S)-3-Methyl-2-oxopentanoic acid. L-Isoleucine + NAD+ + H2O <=> (S)-3-Methyl-2-oxopentanoic acid + Ammonia + NADH + H+ (R02196, EC 1.4.1.9). Catalysed by leucine dehydrogenase: FK178_08270.
- 2-Oxoglutarate <=> Succinyl-CoA. 2-Oxoglutarate + CoA + NAD+ <=> Succinyl-CoA + CO2 + NADH + H+ (R08549, EC 1.2.1.105). Catalysed by 2-oxoglutarate dehydrogenase E1 component: FK178_13785; dihydrolipoyl dehydrogenase: lpdA; 2-oxoglutarate dehydrogenase E2 component (dihydrolipoamide succinyltransferase): FK178_07755, odhB (FK178_13790).
- L-Glutamate <=> L-Glutamyl 5-phosphate. ATP + L-Glutamate <=> ADP + L-Glutamyl 5-phosphate (R00239, EC 2.7.2.11). Catalysed by glutamate 5-kinase: proB (FK178_02005).
- N-Acetyl-L-glutamate <=> N-Acetyl-L-glutamate 5-phosphate. ATP + N-Acetyl-L-glutamate <=> ADP + N-Acetyl-L-glutamate 5-phosphate (R02649, EC 2.7.2.8). Catalysed by acetylglutamate kinase: argB (FK178_01420).
- Uroporphyrinogen I <=> Coproporphyrinogen I. Uroporphyrinogen I <=> Coproporphyrinogen I + 4 CO2 (R04972, EC 4.1.1.37). Catalysed by uroporphyrinogen decarboxylase: hemE.
- Protoporphyrin <=> Magnesium protoporphyrin. ATP + Protoporphyrin + Magnesium cation + H2O <=> ADP + Orthophosphate + Magnesium protoporphyrin + 2 H+ (R03877, EC 6.6.1.1). Catalysed by magnesium chelatase subunit I: FK178_01955.
- Heme <=> Heme O. Heme + H2O + trans,trans-Farnesyl diphosphate <=> Heme O + Diphosphate (R07411, EC 2.5.1.141). Catalysed by heme o synthase: cyoE (FK178_10240).
- Heme O <=> Heme A. Heme O + H2O + 2 Acceptor <=> Heme A + 2 Reduced acceptor (R07412, EC 1.17.99.9). Catalysed by heme a synthase: FK178_06795.
- 3-Phospho-D-glycerate <=> 3-Phospho-D-glyceroyl phosphate. ATP + 3-Phospho-D-glycerate <=> ADP + 3-Phospho-D-glyceroyl phosphate (R01512, EC 2.7.2.3). Catalysed by phosphoglycerate kinase: FK178_12420.
- 3-Phospho-D-glycerate <=> 3-Phosphonooxypyruvate. 3-Phospho-D-glycerate + NAD+ <=> 3-Phosphonooxypyruvate + NADH + H+ (R01513, EC 1.1.1.95). Catalysed by D-3-phosphoglycerate dehydrogenase / 2-oxoglutarate reductase: FK178_04935, serA (FK178_06215), FK178_08445, FK178_13540.
- O-Phospho-L-serine <=> 3-Phosphonooxypyruvate. O-Phospho-L-serine + 2-Oxoglutarate <=> 3-Phosphonooxypyruvate + L-Glutamate (R04173, EC 2.6.1.52). Catalysed by phosphoserine aminotransferase: serC (FK178_04930).
- L-Serine <=> L-Cysteine. L-Serine + Hydrogen sulfide <=> L-Cysteine + H2O (R00891, EC 4.2.1.22). Catalysed by cystathionine beta-synthase: FK178_03560, FK178_08050.
- L-Serine <=> L-Cystathionine. L-Serine + L-Homocysteine <=> L-Cystathionine + H2O (R01290, EC 4.2.1.22). Catalysed by cystathionine beta-synthase: FK178_03560, FK178_08050.
- L-Cystathionine <=> L-Homocysteine. L-Cystathionine + H2O <=> L-Homocysteine + Ammonia + Pyruvate (R01286, EC 4.4.1.13). Catalysed by cysteine-S-conjugate beta-lyase: FK178_07120, FK178_12850.
- L-Homocysteine <=> L-Methionine. 5-Methyltetrahydrofolate + L-Homocysteine <=> Tetrahydrofolate + L-Methionine (R00946, EC 2.1.1.13). Catalysed by 5-methyltetrahydrofolate--homocysteine methyltransferase: FK178_09340.
- 2-(2'-Methylthio)ethylmalic acid <=> 3-(2'-Methylthio)ethylmalic acid (R08620, EC 4.2.1.170). Catalysed by 3-isopropylmalate/(R)-2-methylmalate dehydratase large subunit: leuC.
- 2-Oxo-5-methylthiopentanoic acid <=> Homomethionine. 2-Oxo-5-methylthiopentanoic acid + L-Amino acid <=> Homomethionine + 2-Oxo acid (R08622, EC 2.6.1.-). Catalysed by branched-chain amino acid aminotransferase: FK178_05075, FK178_08840.
- 2-Phospho-D-glycerate <=> Phosphoenolpyruvate. 2-Phospho-D-glycerate <=> Phosphoenolpyruvate + H2O (R00658, EC 4.2.1.11). Catalysed by enolase 1/2/3: FK178_14700.
- 2-Phospho-D-glycerate <=> 3-Phospho-D-glycerate (R01518, EC 5.4.2.11, 5.4.2.12). Catalysed by 2,3-bisphosphoglycerate-dependent phosphoglycerate mutase: FK178_07195; 2,3-bisphosphoglycerate-independent phosphoglycerate mutase: FK178_00225.
- Ammonia <=> L-Glutamine. L-Glutamine + H2O <=> L-Glutamate + Ammonia (R00256, EC 3.5.1.2, 6.3.5.5). Catalysed by glutaminase: FK178_00275; carbamoyl-phosphate synthase large subunit: carB; carbamoyl-phosphate synthase small subunit: carA.
- L-Proline <=> (S)-1-Pyrroline-5-carboxylate. L-Proline + NAD+ <=> (S)-1-Pyrroline-5-carboxylate + NADH + H+ (R01248, EC 1.5.1.2). Catalysed by pyrroline-5-carboxylate reductase: proC (FK178_02010).
- L-Proline <=> (S)-1-Pyrroline-5-carboxylate. L-Proline + NADP+ <=> (S)-1-Pyrroline-5-carboxylate + NADPH + H+ (R01251, EC 1.5.1.2). Catalysed by pyrroline-5-carboxylate reductase: proC.
- L-Proline <=> (S)-1-Pyrroline-5-carboxylate. L-Proline + Quinone <=> (S)-1-Pyrroline-5-carboxylate + Hydroquinone (R01253, EC 1.5.5.2). Catalysed by proline dehydrogenase: FK178_04775.
- Links D-Glyceraldehyde and D-Glycerate. D-Glyceraldehyde + NAD+ + H2O <=> D-Glycerate + NADH + H+ (R01752, EC 1.2.1.3). Catalysed by aldehyde dehydrogenase (NAD+): FK178_02560.
- CDP-diacylglycerol <=> Phosphatidylserine. CDP-diacylglycerol + L-Serine <=> CMP + Phosphatidylserine (R01800, EC 2.7.8.8). Catalysed by CDP-diacylglycerol---serine O-phosphatidyltransferase: FK178_08365.
- Phosphatidylserine <=> Phosphatidylethanolamine. Phosphatidylserine <=> Phosphatidylethanolamine + CO2 (R02055, EC 4.1.1.65). Catalysed by phosphatidylserine decarboxylase: FK178_00445.
- Phosphatidate <=> CDP-diacylglycerol. CTP + Phosphatidate <=> Diphosphate + CDP-diacylglycerol (R01799, EC 2.7.7.41). Catalysed by phosphatidate cytidylyltransferase: FK178_00450.
- Phosphatidate <=> 1-Acyl-sn-glycerol 3-phosphate. Phosphatidate + CoA <=> 1-Acyl-sn-glycerol 3-phosphate + Acyl-CoA (R02241, EC 2.3.1.51). Catalysed by 1-acyl-sn-glycerol-3-phosphate acyltransferase: FK178_12635, FK178_12980.
- 1,2-Diacyl-sn-glycerol <=> Phosphatidate. ATP + 1,2-Diacyl-sn-glycerol <=> ADP + Phosphatidate (R02240, EC 2.7.1.107). Catalysed by diacylglycerol kinase (ATP): FK178_05935.
- ADP <=> ATP. ATP + NDP <=> ADP + Nucleoside triphosphate (R00331, EC 2.7.4.6). Catalysed by nucleoside-diphosphate kinase: FK178_06605.
- L-Ornithine <=> L-Glutamate 5-semialdehyde. L-Ornithine + 2-Oxoglutarate <=> L-Glutamate 5-semialdehyde + L-Glutamate (R00667, EC 2.6.1.13). Catalysed by ornithine--oxo-acid transaminase: rocD (FK178_03020).
- L-Glutamate 5-semialdehyde <=> L-Glutamyl 5-phosphate. L-Glutamate 5-semialdehyde + Orthophosphate + NADP+ <=> L-Glutamyl 5-phosphate + NADPH + H+ (R03313, EC 1.2.1.41). Catalysed by glutamate-5-semialdehyde dehydrogenase: FK178_02000.
- N-Acetyl-L-glutamate 5-semialdehyde <=> N-Acetyl-L-glutamate 5-phosphate. N-Acetyl-L-glutamate 5-semialdehyde + Orthophosphate + NADP+ <=> N-Acetyl-L-glutamate 5-phosphate + NADPH + H+ (R03443, EC 1.2.1.38). Catalysed by N-acetyl-gamma-glutamyl-phosphate reductase: FK178_01405.
- sn-Glycerol 3-phosphate <=> Glycerone phosphate. sn-Glycerol 3-phosphate + NAD+ <=> Glycerone phosphate + NADH + H+ (R00842, EC 1.1.1.94). Catalysed by glycerol-3-phosphate dehydrogenase (NAD(P)+): FK178_12795.
- sn-Glycerol 3-phosphate <=> Glycerone phosphate. sn-Glycerol 3-phosphate + NADP+ <=> Glycerone phosphate + NADPH + H+ (R00844, EC 1.1.1.94). Catalysed by glycerol-3-phosphate dehydrogenase (NAD(P)+): FK178_12795.
- D-Ribulose 5-phosphate <=> D-Xylulose 5-phosphate (R01529, EC 5.1.3.1). Catalysed by ribulose-phosphate 3-epimerase: FK178_00020, rpe (FK178_05400).
- 2-Polyprenyl-6-methoxy-1,4-benzoquinone <=> 2-Polyprenyl-3-methyl-6-methoxy-1,4-benzoquinone. 2-Polyprenyl-6-methoxy-1,4-benzoquinone + S-Adenosyl-L-methionine <=> 2-Polyprenyl-3-methyl-6-methoxy-1,4-benzoquinone + S-Adenosyl-L-homocysteine (R08774). Catalysed by demethylmenaquinone methyltransferase / 2-methoxy-6-polyprenyl-1,4-benzoquinol methylase: ubiE.
- D-Fructose 6-phosphate <=> D-Fructose 1,6-bisphosphate. ATP + D-Fructose 6-phosphate <=> ADP + D-Fructose 1,6-bisphosphate (R00756, EC 2.7.1.11). Catalysed by 6-phosphofructokinase 1: pfkA (FK178_01320), pfkA (FK178_04260).
- D-Fructose 1,6-bisphosphate <=> Glycerone phosphate + D-Glyceraldehyde 3-phosphate (R01068, EC 4.1.2.13). Catalysed by fructose-bisphosphate aldolase, class II: fbaA (FK178_00060); fructose-bisphosphate aldolase, class I: FK178_07680.
- D-Glyceraldehyde 3-phosphate <=> Glycerone phosphate (R01015, EC 5.3.1.1). Catalysed by triosephosphate isomerase (TIM): FK178_09065.
- D-Glyceraldehyde 3-phosphate <=> 3-Phospho-D-glyceroyl phosphate. D-Glyceraldehyde 3-phosphate + Orthophosphate + NAD+ <=> 3-Phospho-D-glyceroyl phosphate + NADH + H+ (R01061, EC 1.2.1.12, 1.2.1.59). Catalysed by glyceraldehyde 3-phosphate dehydrogenase (phosphorylating): gap (FK178_00385), FK178_00895, gap (FK178_01325); glyceraldehyde-3-phosphate dehydrogenase (NAD(P)+) (phosphorylating): FK178_05205.
- D-Glyceraldehyde 3-phosphate <=> 3-Phospho-D-glyceroyl phosphate. D-Glyceraldehyde 3-phosphate + Orthophosphate + NADP+ <=> 3-Phospho-D-glyceroyl phosphate + NADPH + H+ (R01063, EC 1.2.1.59). Catalysed by glyceraldehyde-3-phosphate dehydrogenase (NAD(P)+) (phosphorylating): FK178_05205.
- D-Glyceraldehyde 3-phosphate + D-Fructose 6-phosphate <=> D-Erythrose 4-phosphate + D-Xylulose 5-phosphate. D-Fructose 6-phosphate + D-Glyceraldehyde 3-phosphate <=> D-Erythrose 4-phosphate + D-Xylulose 5-phosphate (R01067, EC 2.2.1.1). Catalysed by transketolase: FK178_00760, FK178_00765.
- D-Glyceraldehyde 3-phosphate + Sedoheptulose 7-phosphate <=> D-Xylulose 5-phosphate + D-Ribose 5-phosphate. Sedoheptulose 7-phosphate + D-Glyceraldehyde 3-phosphate <=> D-Ribose 5-phosphate + D-Xylulose 5-phosphate (R01641, EC 2.2.1.1). Catalysed by transketolase: FK178_00760, FK178_00765.
- D-Ribose 5-phosphate <=> 5-Phospho-alpha-D-ribose 1-diphosphate. ATP + D-Ribose 5-phosphate <=> AMP + 5-Phospho-alpha-D-ribose 1-diphosphate (R01049, EC 2.7.6.1). Catalysed by ribose-phosphate pyrophosphokinase: FK178_05170, FK178_13480.
- D-Ribose 5-phosphate <=> D-Ribulose 5-phosphate (R01056, EC 5.3.1.6). Catalysed by ribose 5-phosphate isomerase B: rpiB (FK178_12320).
- D-Glyceraldehyde 3-phosphate + Sedoheptulose 7-phosphate <=> D-Erythrose 4-phosphate + D-Fructose 6-phosphate. Sedoheptulose 7-phosphate + D-Glyceraldehyde 3-phosphate <=> D-Erythrose 4-phosphate + D-Fructose 6-phosphate (R08575, EC 2.2.1.2). Catalysed by transaldolase: fsa (FK178_07395).
- D-Fructose 6-phosphate <=> D-Fructose 1,6-bisphosphate. D-Fructose 1,6-bisphosphate + H2O <=> D-Fructose 6-phosphate + Orthophosphate (R00762, EC 3.1.3.11). Catalysed by fructose-1,6-bisphosphatase I: FK178_13580.
- 2-Oxoadipate <=> Glutaryl-CoA. 2-Oxoadipate + CoA + NAD+ <=> Glutaryl-CoA + CO2 + NADH + H+ (R01933, EC 1.2.1.-). Catalysed by dihydrolipoyl dehydrogenase: lpdA; 2-oxoglutarate dehydrogenase E2 component (dihydrolipoamide succinyltransferase): FK178_07755, odhB.
- Glutaryl-CoA <=> Crotonoyl-CoA. Glutaryl-CoA + Electron-transferring flavoprotein <=> Crotonoyl-CoA + Reduced electron-transferring flavoprotein + CO2 (R02488, EC 1.3.8.6). Catalysed by glutaryl-CoA dehydrogenase: FK178_09375, FK178_14040.
- Indole <=> L-Tryptophan. L-Serine + Indole <=> L-Tryptophan + H2O (R00674, EC 4.2.1.20). Catalysed by tryptophan synthase alpha chain: FK178_00540; tryptophan synthase beta chain: trpB.
- Agmatine <=> Putrescine. Agmatine + H2O <=> Putrescine + Urea (R01157, EC 3.5.3.11). Catalysed by agmatinase: speB (FK178_11160).
- N1-(3-Aminopropyl)agmatine <=> Spermidine. N1-(3-Aminopropyl)agmatine + H2O <=> Spermidine + Urea (R10347, EC 3.5.3.24). Catalysed by N1-aminopropylagmatine ureohydrolase: speB.
- Propanoyl-CoA <=> (S)-Methylmalonyl-CoA. ATP + Propanoyl-CoA + HCO3- <=> ADP + Orthophosphate + (S)-Methylmalonyl-CoA (R01859, EC 6.4.1.3). Catalysed by propionyl-CoA carboxylase beta subunit: FK178_06150.
- Prephenate <=> 3-(4-Hydroxyphenyl)pyruvate. Prephenate + NAD+ <=> 3-(4-Hydroxyphenyl)pyruvate + CO2 + NADH + H+ (R01728, EC 1.3.1.12). Catalysed by prephenate dehydrogenase: FK178_09300.
- Isocitrate <=> Oxalosuccinate. Isocitrate + NADP+ <=> Oxalosuccinate + NADPH + H+ (R01899, EC 1.1.1.42). Catalysed by isocitrate dehydrogenase: FK178_00865.
- Oxalosuccinate <=> 2-Oxoglutarate. Oxalosuccinate <=> 2-Oxoglutarate + CO2 (R00268, EC 1.1.1.42). Catalysed by isocitrate dehydrogenase: FK178_00865.
- (S)-Malate <=> Fumarate. (S)-Malate <=> Fumarate + H2O (R01082, EC 4.2.1.2). Catalysed by fumarate hydratase, class II: fumC (FK178_03510).
- D-Glucose 1-phosphate <=> alpha-D-Glucose 6-phosphate (R00959, EC 5.4.2.2). Catalysed by phosphoglucomutase: FK178_05810.
- alpha-D-Glucose 6-phosphate <=> beta-D-Glucose 6-phosphate (R02739, EC 5.3.1.9). Catalysed by glucose-6-phosphate isomerase: FK178_12960.
- D-Glucono-1,5-lactone 6-phosphate <=> 6-Phospho-D-gluconate. D-Glucono-1,5-lactone 6-phosphate + H2O <=> 6-Phospho-D-gluconate (R02035, EC 3.1.1.31). Catalysed by 6-phosphogluconolactonase: FK178_04555.
- 6-Phospho-D-gluconate <=> D-Ribulose 5-phosphate. 6-Phospho-D-gluconate + NADP+ <=> D-Ribulose 5-phosphate + CO2 + NADPH + H+ (R01528, EC 1.1.1.44). Catalysed by 6-phosphogluconate dehydrogenase: gnd (FK178_15345).
- 6-Phospho-D-gluconate <=> D-Ribulose 5-phosphate. 6-Phospho-D-gluconate + NAD+ <=> D-Ribulose 5-phosphate + CO2 + NADH + H+ (R10221, EC 1.1.1.343). Catalysed by 6-phosphogluconate dehydrogenase: gnd.
- alpha-D-Glucose 6-phosphate <=> beta-D-Fructose 6-phosphate (R02740, EC 5.3.1.9). Catalysed by glucose-6-phosphate isomerase: FK178_12960.
- alpha-D-Glucose 6-phosphate <=> D-Fructose 6-phosphate (R13199, EC 5.3.1.9). Catalysed by glucose-6-phosphate isomerase: FK178_12960.
- D-Glucose 1-phosphate <=> D-Glucose 6-phosphate (R08639, EC 5.4.2.2). Catalysed by phosphoglucomutase: FK178_05810.
- D-Glucose 6-phosphate <=> D-Glucose. ATP + D-Glucose <=> ADP + D-Glucose 6-phosphate (R00299, EC 2.7.1.2). Catalysed by glucokinase: glk (FK178_04455).
- D-Glucose 6-phosphate <=> D-Fructose 6-phosphate (R00771, EC 5.3.1.9). Catalysed by glucose-6-phosphate isomerase: FK178_12960.
- Starch <=> D-Glucose 1-phosphate. Starch + Orthophosphate <=> Amylose + D-Glucose 1-phosphate (R02111, EC 2.4.1.1). Catalysed by 4-alpha-glucanotransferase: malQ (FK178_04885).
- Starch <=> Maltose + Dextrin. Starch <=> Dextrin + Maltose (R02112, EC 3.2.1.1). Catalysed by alpha-amylase: FK178_01260, FK178_01310, FK178_01315; maltose alpha-D-glucosyltransferase / alpha-amylase: FK178_04540, treS (FK178_04910); alpha-amylase: FK178_05645.
- Maltodextrin <=> Maltose. Maltodextrin + H2O <=> Maltose (R11262, EC 3.2.1.1). Catalysed by alpha-amylase: FK178_01260, FK178_01310, FK178_01315; maltose alpha-D-glucosyltransferase / alpha-amylase: FK178_04540, treS; alpha-amylase: FK178_05645.
- Succinate <=> Succinyl-CoA. ATP + Succinate + CoA <=> ADP + Orthophosphate + Succinyl-CoA (R00405, EC 6.2.1.5). Catalysed by succinyl-CoA synthetase alpha subunit: sucD (FK178_03680); succinyl-CoA synthetase beta subunit: sucC (FK178_01220).
- Succinate <=> Fumarate. Quinone + Succinate <=> Hydroquinone + Fumarate (R02164, EC 1.3.5.1). Catalysed by succinate dehydrogenase flavoprotein subunit: FK178_11615; succinate dehydrogenase iron-sulfur subunit: FK178_11610; succinate dehydrogenase cytochrome b subunit: FK178_11620.
- L-Threonine <=> Glycine. L-Threonine <=> Glycine + Acetaldehyde (R00751, EC 4.1.2.48). Catalysed by threonine aldolase: FK178_03545.
- Links Echinenone and 3'-Hydroxyechinenone. Echinenone + 2 Reduced ferredoxin + H+ + Oxygen <=> 3'-Hydroxyechinenone + 2 Oxidized ferredoxin + H2O (R07561, EC 1.14.15.24). Catalysed by beta-carotene 3-hydroxylase: FK178_00695.
- Links 3'-Hydroxyechinenone and Adonixanthin. 3'-Hydroxyechinenone + 2 Reduced ferredoxin + H+ + Oxygen <=> Adonixanthin + 2 Oxidized ferredoxin + H2O (R07569, EC 1.14.15.24). Catalysed by beta-carotene 3-hydroxylase: FK178_00695.
- Echinenone <=> 3-Hydroxyechinenone. Echinenone + 2 Reduced ferredoxin + H+ + Oxygen <=> 3-Hydroxyechinenone + 2 Oxidized ferredoxin + H2O (R07562, EC 1.14.15.24). Catalysed by beta-carotene 3-hydroxylase: FK178_00695.
- 3-Hydroxyechinenone <=> Adonixanthin. 3-Hydroxyechinenone + 2 Reduced ferredoxin + H+ + Oxygen <=> Adonixanthin + 2 Oxidized ferredoxin + H2O (R07570, EC 1.14.15.24). Catalysed by beta-carotene 3-hydroxylase: FK178_00695.
- Penicillin <=> Penicilloic acid. Penicillin + H2O <=> Penicilloic acid (R06363, EC 3.5.2.6). Catalysed by beta-lactamase class A: FK178_00320.
- Fe-coproporphyrin III <=> Coproporphyrin III. Fe-coproporphyrin III + 2 H+ <=> Coproporphyrin III + Fe2+ (R11329, EC 4.99.1.9). Catalysed by protoporphyrin/coproporphyrin ferrochelatase: FK178_11775.
- Aminofructose 6-phosphate <=> Iminoerythrose 4-phosphate. Aminofructose 6-phosphate + D-Ribose 5-phosphate <=> Iminoerythrose 4-phosphate + Sedoheptulose 7-phosphate (R06590, EC 2.2.1.1). Catalysed by transketolase: FK178_00760, FK178_00765.
- AMP <=> ADP. ATP + AMP <=> 2 ADP (R00127, EC 2.7.4.3). Catalysed by adenylate kinase: FK178_14425.
- IMP <=> 1-(5'-Phosphoribosyl)-5-formamido-4-imidazolecarboxamide. IMP + H2O <=> 1-(5'-Phosphoribosyl)-5-formamido-4-imidazolecarboxamide (R01127, EC 3.5.4.10). Catalysed by phosphoribosylaminoimidazolecarboxamide formyltransferase / IMP cyclohydrolase: purH (FK178_10840).
- IMP <=> Xanthosine 5'-phosphate. IMP + NAD+ + H2O <=> Xanthosine 5'-phosphate + NADH + H+ (R01130, EC 1.1.1.205). Catalysed by IMP dehydrogenase: guaB (FK178_00645).
- Xanthosine 5'-phosphate <=> Xanthosine. Xanthosine 5'-phosphate + H2O <=> Xanthosine + Orthophosphate (R02719, EC 3.1.3.5). Catalysed by 5'-nucleotidase: FK178_00990; 5'/3'-nucleotidase: surE (FK178_06410), surE (FK178_10875).
- Xanthosine <=> Xanthine. Xanthosine + Orthophosphate <=> Xanthine + alpha-D-Ribose 1-phosphate (R02297, EC 2.4.2.1). Catalysed by purine-nucleoside phosphorylase: FK178_11025; purine-nucleoside phosphorylase: deoD (FK178_04475).
- L-Asparagine <=> L-Aspartate. L-Asparagine + H2O <=> L-Aspartate + Ammonia (R00485, EC 3.5.1.1). Catalysed by L-asparaginase: FK178_05455, FK178_13815; L-asparaginase / beta-aspartyl-peptidase: FK178_11875.
- L-Asparagine <=> L-Aspartate. ATP + L-Aspartate + L-Glutamine + H2O <=> AMP + Diphosphate + L-Asparagine + L-Glutamate (R00578, EC 6.3.5.4). Catalysed by asparagine synthase (glutamine-hydrolysing): asnB (FK178_01840), FK178_14835.
- N-Acetylornithine <=> L-Ornithine. N-Acetylornithine + H2O <=> Acetate + L-Ornithine (R00669, EC 3.5.1.16). Catalysed by acetylornithine deacetylase: FK178_01425.
- Ethanol <=> Acetaldehyde. Ethanol + NADP+ <=> Acetaldehyde + NADPH + H+ (R00746, EC 1.1.1.2). Catalysed by alcohol dehydrogenase (NADP+): FK178_03175; alcohol dehydrogenase (NADP+): FK178_07605.
- 5-Phosphoribosylamine <=> 5-Phospho-alpha-D-ribose 1-diphosphate. 5-Phosphoribosylamine + Diphosphate + L-Glutamate <=> L-Glutamine + 5-Phospho-alpha-D-ribose 1-diphosphate + H2O (R01072, EC 2.4.2.14). Catalysed by amidophosphoribosyltransferase: FK178_11945.
- L-Leucine <=> 4-Methyl-2-oxopentanoate. L-Leucine + H2O + NAD+ <=> 4-Methyl-2-oxopentanoate + Ammonia + NADH + H+ (R01088, EC 1.4.1.9). Catalysed by leucine dehydrogenase: FK178_08270.
- L-Leucine <=> 4-Methyl-2-oxopentanoate. L-Leucine + 2-Oxoglutarate <=> 4-Methyl-2-oxopentanoate + L-Glutamate (R01090, EC 2.6.1.42). Catalysed by branched-chain amino acid aminotransferase: FK178_05075, FK178_08840.
- alpha-D-Glucose <=> beta-D-Glucose (R01602, EC 5.1.3.3). Catalysed by aldose 1-epimerase: FK178_08250.
- beta-D-Glucose <=> beta-D-Glucose 6-phosphate. ATP + beta-D-Glucose <=> ADP + beta-D-Glucose 6-phosphate (R01600, EC 2.7.1.2). Catalysed by glucokinase: glk.
- alpha-D-Glucose <=> alpha-D-Glucose 6-phosphate. ATP + alpha-D-Glucose <=> ADP + alpha-D-Glucose 6-phosphate (R01786, EC 2.7.1.2). Catalysed by glucokinase: glk.
- N-Acetylornithine <=> N-Acetyl-L-glutamate 5-semialdehyde. N-Acetylornithine + 2-Oxoglutarate <=> N-Acetyl-L-glutamate 5-semialdehyde + L-Glutamate (R02283, EC 2.6.1.11). Catalysed by acetylornithine/N-succinyldiaminopimelate aminotransferase: FK178_01410, FK178_06690.
- Prunasin <=> Mandelonitrile. Prunasin + H2O <=> Mandelonitrile + D-Glucose (R02558, EC 3.2.1.21). Catalysed by beta-glucosidase: FK178_13190, bglX.
- Prunasin <=> Amygdalin. Prunasin + D-Glucose <=> Amygdalin + H2O (R02985, EC 3.2.1.21). Catalysed by beta-glucosidase: FK178_13190, bglX.
- (S)-3-Hydroxybutanoyl-CoA <=> Crotonoyl-CoA. (S)-3-Hydroxybutanoyl-CoA <=> Crotonoyl-CoA + H2O (R03026, EC 4.2.1.150). Catalysed by short-chain-enoyl-CoA hydratase: FK178_11755.
- 5-Phosphoribosylamine <=> 5'-Phosphoribosylglycinamide. ATP + 5-Phosphoribosylamine + Glycine <=> ADP + Orthophosphate + 5'-Phosphoribosylglycinamide (R04144, EC 6.3.4.13). Catalysed by phosphoribosylamine---glycine ligase: purD (FK178_12480).
- 5'-Phosphoribosylglycinamide <=> 5'-Phosphoribosyl-N-formylglycinamide. 10-Formyltetrahydrofolate + 5'-Phosphoribosylglycinamide <=> Tetrahydrofolate + 5'-Phosphoribosyl-N-formylglycinamide (R04325, EC 2.1.2.2). Catalysed by phosphoribosylglycinamide formyltransferase 1: FK178_11930.
- 5'-Phosphoribosyl-N-formylglycinamide <=> 2-(Formamido)-N1-(5'-phosphoribosyl)acetamidine. ATP + 5'-Phosphoribosyl-N-formylglycinamide + L-Glutamine + H2O <=> ADP + Orthophosphate + 2-(Formamido)-N1-(5'-phosphoribosyl)acetamidine + L-Glutamate (R04463, EC 6.3.5.3). Catalysed by phosphoribosylformylglycinamidine synthase: purL (FK178_05850).
- 2-(Formamido)-N1-(5'-phosphoribosyl)acetamidine <=> Aminoimidazole ribotide. ATP + 2-(Formamido)-N1-(5'-phosphoribosyl)acetamidine <=> ADP + Orthophosphate + Aminoimidazole ribotide (R04208, EC 6.3.3.1). Catalysed by phosphoribosylformylglycinamidine cyclo-ligase: FK178_08950.
- 5-Carboxyamino-1-(5-phospho-D-ribosyl)imidazole <=> 1-(5-Phospho-D-ribosyl)-5-amino-4-imidazolecarboxylate (R07405, EC 5.4.99.18). Catalysed by 5-(carboxyamino)imidazole ribonucleotide mutase: purE (FK178_14415).
- 1-(5-Phospho-D-ribosyl)-5-amino-4-imidazolecarboxylate <=> 1-(5'-Phosphoribosyl)-5-amino-4-(N-succinocarboxamide)-imidazole. ATP + 1-(5-Phospho-D-ribosyl)-5-amino-4-imidazolecarboxylate + L-Aspartate <=> ADP + Orthophosphate + 1-(5'-Phosphoribosyl)-5-amino-4-(N-succinocarboxamide)-imidazole (R04591, EC 6.3.2.6). Catalysed by phosphoribosylaminoimidazole-succinocarboxamide synthase: FK178_02915.
- 1-(5'-Phosphoribosyl)-5-amino-4-(N-succinocarboxamide)-imidazole <=> 1-(5'-Phosphoribosyl)-5-amino-4-imidazolecarboxamide. 1-(5'-Phosphoribosyl)-5-amino-4-(N-succinocarboxamide)-imidazole <=> Fumarate + 1-(5'-Phosphoribosyl)-5-amino-4-imidazolecarboxamide (R04559, EC 4.3.2.2). Catalysed by adenylosuccinate lyase: purB (FK178_05660).
- 1-(5'-Phosphoribosyl)-5-amino-4-imidazolecarboxamide <=> 1-(5'-Phosphoribosyl)-5-formamido-4-imidazolecarboxamide. 10-Formyltetrahydrofolate + 1-(5'-Phosphoribosyl)-5-amino-4-imidazolecarboxamide <=> Tetrahydrofolate + 1-(5'-Phosphoribosyl)-5-formamido-4-imidazolecarboxamide (R04560, EC 2.1.2.3). Catalysed by phosphoribosylaminoimidazolecarboxamide formyltransferase / IMP cyclohydrolase: purH.
- 2-Octaprenyl-6-methoxy-1,4-benzoquinone <=> 2-Octaprenyl-3-methyl-6-methoxy-1,4-benzoquinone. 2-Octaprenyl-6-methoxy-1,4-benzoquinone + S-Adenosyl-L-methionine <=> 2-Octaprenyl-3-methyl-6-methoxy-1,4-benzoquinone + S-Adenosyl-L-homocysteine (R04990). Catalysed by demethylmenaquinone methyltransferase / 2-methoxy-6-polyprenyl-1,4-benzoquinol methylase: ubiE.
- Lathosterol <=> 7-Dehydrocholesterol. Lathosterol + 2 Ferrocytochrome b5 + Oxygen + 2 H+ <=> 7-Dehydrocholesterol + 2 Ferricytochrome b5 + 2 H2O (R07215, EC 1.14.19.20). Catalysed by Delta7-sterol 5-desaturase: FK178_13300.
- Sucrose <=> D-Fructose. Sucrose + H2O <=> D-Fructose + D-Glucose (R00801, EC 3.2.1.20). Catalysed by alpha-glucosidase: FK178_04535.
- UDP-glucose <=> alpha,alpha'-Trehalose 6-phosphate. UDP-glucose + alpha-D-Glucose 6-phosphate <=> UDP + alpha,alpha'-Trehalose 6-phosphate (R02737, EC 2.4.1.15). Catalysed by trehalose 6-phosphate synthase/phosphatase: FK178_05895.
- alpha,alpha'-Trehalose 6-phosphate <=> alpha,alpha-Trehalose. alpha,alpha'-Trehalose 6-phosphate + H2O <=> alpha,alpha-Trehalose + Orthophosphate (R02778, EC 3.1.3.12). Catalysed by trehalose 6-phosphate synthase/phosphatase: FK178_05895.
- (S)-3-Methyl-2-oxopentanoic acid + Enzyme N6-(lipoyl)lysine <=> [Dihydrolipoyllysine-residue (2-methylpropanoyl)transferase] S-(2-methylbutanoyl)dihydrolipoyllysine + CO2 (R04225, EC 1.2.4.4). Catalysed by 2-oxoisovalerate dehydrogenase E1 component: FK178_04125.
- Prephytoene diphosphate <=> all-trans-Phytoene + Diphosphate (R07270, EC 2.5.1.32). Catalysed by 15-cis-phytoene synthase: FK178_00700.
- Episterol + 2 Ferrocytochrome b5 + Oxygen + 2 H+ <=> 5,7,24(28)-Ergostatrienol + 2 Ferricytochrome b5 + 2 H2O (R07505). Catalysed by Delta7-sterol 5-desaturase: FK178_13300.
- Enzyme N6-(dihydrolipoyl)lysine + NAD+ <=> Enzyme N6-(lipoyl)lysine + NADH + H+ (R07618, EC 1.8.1.4). Catalysed by dihydrolipoyl dehydrogenase: lpdA.

[Other genes on the map]
- FK178_05950: CRTAC1 family protein [K21162]
- FK178_05955: hypothetical protein [K21162]

Name of this pathway: Biosynthesis of secondary metabolites - Antarcticibacterium arcticum
KEGG pathway anp01110

[Modules complete in this genome]
- Lysine biosynthesis, DAP aminotransferase pathway, aspartate => lysine (M00527)
- Valine/isoleucine biosynthesis, pyruvate => valine / 2-oxobutanoate => isoleucine (M00019)
- Tryptophan biosynthesis, chorismate => tryptophan (M00023)
- C10-C20 isoprenoid biosynthesis, bacteria (M00364)
- Histidine biosynthesis, PRPP => histidine (M00026)
- Heme biosynthesis, plants and bacteria, glutamate => heme (M00121)
- Leucine biosynthesis, 2-oxoisovalerate => 2-oxoisocaproate (M00432)
- dTDP-L-Rha biosynthesis, Glc-1P => dTDP-L-Rha (M00793)
- Zeaxanthin biosynthesis, lycopene => beta-carotene => zeaxanthin (M01045)
